One subsystem of BOFsensitivity_Yl (jdtibochab/sensitivityAnalysis), a genome-scale metabolic model of Yarrowia lipolytica CLIB122: 22 reactions and 9 genes.

- Reduced glutathione [cytosol] → Reduced glutathione [vacuole]. glutathione transport, encoded by YALI0E25069g or YALI0F12089g. Closed in the default model.
- Glycogen [cytosol] → Glycogen [vacuole]. glycogen vacuolar 'transport' via autophagy, no gene assigned. Closed in the default model.
- H+ [vacuole] + L-Aspartate [vacuole] → H+ [cytosol] + L-Aspartate [cytosol]. L-aspartate transport, encoded by YALI0D11836g. Closed in the default model.
- H+ [vacuole] + L-Glutamate [vacuole] → H+ [cytosol] + L-Glutamate [cytosol]. L-glutamate transport, encoded by YALI0D11836g. Closed in the default model.
- Putrescine [cytosol] + H+ [vacuole] → H+ [cytosol] + Putrescine [vacuole]. putrescine transport, encoded by YALI0A15576g or YALI0F07062g. Closed in the default model.
- Spermidine [cytosol] + H+ [vacuole] → H+ [cytosol] + Spermidine [vacuole]. spermidine transport, encoded by YALI0A15576g or YALI0F07062g. Closed in the default model.
- Spermine [cytosol] + H+ [vacuole] → H+ [cytosol] + Spermine [vacuole]. spermine transport, encoded by YALI0B21142g or YALI0A15576g or YALI0F07062g. Closed in the default model.
- D-Glucose [cytosol] → D-Glucose [vacuole]. glucose transport, vacuolar, no gene assigned. Closed in the default model.
- H+ [cytosol] → H+ [vacuole]. H+ diffusion, no gene assigned. Closed in the default model.
- Phosphate [cytosol] → Phosphate [vacuole]. phosphate transport, no gene assigned. Closed in the default model.
- Trehalose [cytosol] → Trehalose [vacuole]. trehalose vacuolar transport, no gene assigned. Closed in the default model.
- H2O [cytosol] → H2O [vacuole]. water diffusion, no gene assigned. Closed in the default model.
- L-Asparagine [cytosol] + H+ [vacuole] → H+ [cytosol] + L-Asparagine [vacuole]. L-asparagine transport, encoded by YALI0F30063g. Closed in the default model.
- H+ [vacuole] + L-Asparagine [vacuole] → H+ [cytosol] + L-Asparagine [cytosol]. L-aspartate transport, encoded by YALI0E10637g. Closed in the default model.
- L-Glutamine [cytosol] + H+ [vacuole] → H+ [cytosol] + L-Glutamine [vacuole]. L-glutamine transport, encoded by YALI0F30063g. Closed in the default model.
- H+ [vacuole] + L-Glutamine [vacuole] → H+ [cytosol] + L-Glutamine [cytosol]. L-glutamine transport, encoded by YALI0E10637g. Closed in the default model.
- L-Isoleucine [cytosol] + H+ [vacuole] → H+ [cytosol] + L-Isoleucine [vacuole]. L-isoleucine transport, encoded by YALI0F30063g.
- H+ [vacuole] + L-Isoleucine [vacuole] → H+ [cytosol] + L-Isoleucine [cytosol]. L-isoleucine transport, encoded by YALI0E10637g. Closed in the default model.
- L-Leucine [cytosol] + H+ [vacuole] → H+ [cytosol] + L-Leucine [vacuole]. L-leucine transport, vacuoluar, encoded by YALI0F30063g. Closed in the default model.
- H+ [vacuole] + L-Leucine [vacuole] → H+ [cytosol] + L-Leucine [cytosol]. L-leucine transport, vacuoluar, encoded by YALI0E10637g. Closed in the default model.
- L-Tyrosine [cytosol] + H+ [vacuole] → H+ [cytosol] + L-Tyrosine [vacuole]. L-tyrosine transport, encoded by YALI0E18095g or YALI0F30063g. Closed in the default model.
- H+ [vacuole] + L-Tyrosine [vacuole] → H+ [cytosol] + L-Tyrosine [cytosol]. L-tyrosine transport, encoded by YALI0E10637g. Closed in the default model.

Subsystem: Transport, vacuole